One subsystem of mba_model (PhysiCelldFBA/dfba_sbml_models), a genome-scale metabolic model of an organism or community that the file does not name: 14 reactions and 15 genes.

reaction | equation | compartment | EC | gene rule | PMID
Nalpha beta alanyl L histidine hydrolase | L-Carnosine + H2O <=> beta-Alanine + H + L-Histidine | cytoplasm | - | Mbar_A3039 | -
histidine decarboxylase | H + L-Histidine => CO2 + Histamine | cytoplasm | 4.1.1.22, 4.1.1.28 | Mbar_A2979 | -
Histidyl tRNA synthetase | ATP + L-Histidine + tRNA-His => AMP + L-Histidyl-tRNA-His + Diphosphate | cytoplasm | 6.1.1.21 | Mbar_A3452 | -
phosphoribosylpyrophosphate synthetase | ATP + alpha-D-Ribose-5-phosphate <=> AMP + H + 5-Phospho-alpha-D-ribose-1-diphosphate | cytoplasm | 2.7.6.1 | Mbar_A0363 | -
ATP phosphoribosyltransferase | ATP + 5-Phospho-alpha-D-ribose-1-diphosphate => Diphosphate + 1-5-Phosphoribosyl-ATP | cytoplasm | 2.4.2.17 | Mbar_A1312 | -
phosphoribosyl ATP pyrophosphatase | H2O + 1-5-Phosphoribosyl-ATP => H + Diphosphate + 1-5-Phosphoribosyl-AMP | cytoplasm | 3.6.1.31 | Mbar_A2166 | -
phosphoribosyl AMP cyclohydrolase | H2O + 1-5-Phosphoribosyl-AMP => 1-5-Phosphoribosyl-5-5-phosphoribosylamino-methylideneaminoimidazole-4-carboxamide | cytoplasm | 3.5.4.19 | Mbar_A3654 | -
1 5 phosphoribosyl 5 5 phosphoribosylamino methylideneamino imidazole 4 carboxamide isomerase irreversible | 1-5-Phosphoribosyl-5-5-phosphoribosylamino-methylideneaminoimidazole-4-carboxamide => 5-5-phospho-1-deoxyribulos-1-ylamino-methylideneamino-1-5-phosphoribosyl-imidazole-4-carboxamide | cytoplasm | - | Mbar_A1100 or Mbar_A1311 | -
Imidazole glycerol 3 phosphate synthase | L-Glutamine + 5-5-phospho-1-deoxyribulos-1-ylamino-methylideneamino-1-5-phosphoribosyl-imidazole-4-carboxamide => 5-Amino-1-5-Phospho-D-ribosyl-imidazole-4-carboxamide + D-erythro-1-Imidazol-4-yl-glycerol-3-phosphate + L-Glutamate + H | cytoplasm | 2.4.2.-, 4.1.3.-, 4.3.2. | Mbar_A1514 and Mbar_A3476 | -
imidazoleglycerol phosphate dehydratase | D-erythro-1-Imidazol-4-yl-glycerol-3-phosphate => H2O + 3-Imidazol-4-yl-2-oxopropyl-phosphate | cytoplasm | 4.2.1.19 | Mbar_A1310 | -
histidinol phosphate transaminase | L-Glutamate + 3-Imidazol-4-yl-2-oxopropyl-phosphate => 2-Oxoglutarate + L-Histidinol-phosphate | cytoplasm | 2.6.1.9 | Mbar_A0872 | -
histidinol phosphatase | H2O + L-Histidinol-phosphate => L-Histidinol + Phosphate | cytoplasm | 3.1.3.15 | Mbar_A1310 | -
histidinol dehydrogenase | H2O + L-Histidinol + 2 Nicotinamide-adenine-dinucleotide => 3 H + L-Histidine + 2 Nicotinamide-adenine-dinucleotide--reduced | cytoplasm | 1.1.1.23 | Mbar_A3507 | -
ribose 5 phosphate isomerase | alpha-D-Ribose-5-phosphate <=> D-Ribulose-5-phosphate | cytoplasm | 5.3.1.6 | Mbar_A3172 | -

Subsystem: Histidine Metabolism